# Biosynthesis of amino acids - Candidatus Pseudothioglobus singularis
KEGG pathway tsn01230
Organism: Candidatus Pseudothioglobus singularis (Prokaryotes > Bacteria > other Gammaproteobacteria > Pseudothioglobus)
Projected from a reference pathway through KEGG orthologs, so not all of it need apply to this organism.
Class: Pathway map

[Valine/isoleucine biosynthesis, pyruvate => valine / 2-oxobutanoate => isoleucine (module M00019, complete in this genome)]
(1) Pyruvate => (S)-2-Acetolactate. (S)-2-Acetolactate + CO2 <=> 2 Pyruvate (R00226, EC 2.2.1.6). Catalysed by acetolactate synthase I/II/III large subunit: W908_03560, W908_07050; acetolactate synthase I/III small subunit: W908_03565.
(2) (S)-2-Acetolactate <=> 3-Hydroxy-3-methyl-2-oxobutanoic acid (R05071, EC 1.1.1.86). Catalysed by ketol-acid reductoisomerase: W908_03570.
(3) 3-Hydroxy-3-methyl-2-oxobutanoic acid => (R)-2,3-Dihydroxy-3-methylbutanoate. (R)-2,3-Dihydroxy-3-methylbutanoate + NADP+ <=> 3-Hydroxy-3-methyl-2-oxobutanoic acid + NADPH + H+ (R04440, EC 1.1.1.86). Catalysed by ketol-acid reductoisomerase: W908_03570.
- Alternative to steps 2-3: (S)-2-Acetolactate => (R)-2,3-Dihydroxy-3-methylbutanoate. (R)-2,3-Dihydroxy-3-methylbutanoate + NADP+ <=> (S)-2-Acetolactate + NADPH + H+ (R04439, EC 1.1.1.86). Catalysed by ketol-acid reductoisomerase: W908_03570.
(4) (R)-2,3-Dihydroxy-3-methylbutanoate => 3-Methyl-2-oxobutanoic acid. (R)-2,3-Dihydroxy-3-methylbutanoate <=> 3-Methyl-2-oxobutanoic acid + H2O (R04441, EC 4.2.1.9). Catalysed by dihydroxy-acid dehydratase: W908_03940.
(5) 3-Methyl-2-oxobutanoic acid <=> L-Valine. L-Valine + 2-Oxoglutarate <=> 3-Methyl-2-oxobutanoic acid + L-Glutamate (R01214, EC 2.6.1.42). Catalysed by branched-chain amino acid aminotransferase: W908_05005.
(6) New starting compound: 2-Oxobutanoate => (S)-2-Aceto-2-hydroxybutanoate. Pyruvate + 2-Oxobutanoate <=> (S)-2-Aceto-2-hydroxybutanoate + CO2 (R08648, EC 2.2.1.6). Catalysed by acetolactate synthase I/II/III large subunit: W908_03560, W908_07050; acetolactate synthase I/III small subunit: W908_03565.
(7) (S)-2-Aceto-2-hydroxybutanoate <=> (R)-3-Hydroxy-3-methyl-2-oxopentanoate (R05069, EC 1.1.1.86). Catalysed by ketol-acid reductoisomerase: W908_03570.
(8) (R)-3-Hydroxy-3-methyl-2-oxopentanoate => (R)-2,3-Dihydroxy-3-methylpentanoate. (R)-2,3-Dihydroxy-3-methylpentanoate + NADP+ <=> (R)-3-Hydroxy-3-methyl-2-oxopentanoate + NADPH + H+ (R05068, EC 1.1.1.86). Catalysed by ketol-acid reductoisomerase: W908_03570.
(9) (R)-2,3-Dihydroxy-3-methylpentanoate => (S)-3-Methyl-2-oxopentanoic acid. (R)-2,3-Dihydroxy-3-methylpentanoate <=> (S)-3-Methyl-2-oxopentanoic acid + H2O (R05070, EC 4.2.1.9). Catalysed by dihydroxy-acid dehydratase: W908_03940.
(10) (S)-3-Methyl-2-oxopentanoic acid <=> L-Isoleucine. L-Isoleucine + 2-Oxoglutarate <=> (S)-3-Methyl-2-oxopentanoic acid + L-Glutamate (R02199, EC 2.6.1.42). Catalysed by branched-chain amino acid aminotransferase: W908_05005.

[Lysine biosynthesis, succinyl-DAP pathway, aspartate => lysine (module M00016, complete in this genome)]
(1) L-Aspartate => 4-Phospho-L-aspartate. ATP + L-Aspartate <=> ADP + 4-Phospho-L-aspartate (R00480, EC 2.7.2.4). Catalysed by aspartate kinase: W908_07560.
(2) 4-Phospho-L-aspartate => L-Aspartate 4-semialdehyde. L-Aspartate 4-semialdehyde + Orthophosphate + NADP+ <=> 4-Phospho-L-aspartate + NADPH + H+ (R02291, EC 1.2.1.11). Catalysed by aspartate-semialdehyde dehydrogenase: W908_07425.
(3) L-Aspartate 4-semialdehyde => (2S,4S)-4-Hydroxy-2,3,4,5-tetrahydrodipicolinate. L-Aspartate 4-semialdehyde + Pyruvate <=> (2S,4S)-4-Hydroxy-2,3,4,5-tetrahydrodipicolinate + H2O (R10147, EC 4.3.3.7). Catalysed by 4-hydroxy-tetrahydrodipicolinate synthase: W908_00505, W908_02095.
(4) (2S,4S)-4-Hydroxy-2,3,4,5-tetrahydrodipicolinate => 2,3,4,5-Tetrahydrodipicolinate. 2,3,4,5-Tetrahydrodipicolinate + NAD+ + H2O <=> (2S,4S)-4-Hydroxy-2,3,4,5-tetrahydrodipicolinate + NADH + H+ (R04198, EC 1.17.1.8). Catalysed by 4-hydroxy-tetrahydrodipicolinate reductase: W908_06650. Alternatively: 2,3,4,5-Tetrahydrodipicolinate + NADP+ + H2O <=> (2S,4S)-4-Hydroxy-2,3,4,5-tetrahydrodipicolinate + NADPH + H+ (R04199, EC 1.17.1.8). Catalysed by 4-hydroxy-tetrahydrodipicolinate reductase: W908_06650.
(5) 2,3,4,5-Tetrahydrodipicolinate => N-Succinyl-2-L-amino-6-oxoheptanedioate. Succinyl-CoA + 2,3,4,5-Tetrahydrodipicolinate + H2O <=> CoA + N-Succinyl-2-L-amino-6-oxoheptanedioate (R04365, EC 2.3.1.117). Catalysed by 2,3,4,5-tetrahydropyridine-2,6-dicarboxylate N-succinyltransferase: dapD (W908_07980).
(6) N-Succinyl-2-L-amino-6-oxoheptanedioate => N-Succinyl-LL-2,6-diaminoheptanedioate. N-Succinyl-LL-2,6-diaminoheptanedioate + 2-Oxoglutarate <=> N-Succinyl-2-L-amino-6-oxoheptanedioate + L-Glutamate (R04475, EC 2.6.1.17). Catalysed by acetylornithine/N-succinyldiaminopimelate aminotransferase: W908_03600.
(7) N-Succinyl-LL-2,6-diaminoheptanedioate => LL-2,6-Diaminoheptanedioate. N-Succinyl-LL-2,6-diaminoheptanedioate + H2O <=> Succinate + LL-2,6-Diaminoheptanedioate (R02734, EC 3.5.1.18). Catalysed by succinyl-diaminopimelate desuccinylase: W908_02085.
(8) LL-2,6-Diaminoheptanedioate <=> meso-2,6-Diaminoheptanedioate (R02735, EC 5.1.1.7). Catalysed by diaminopimelate epimerase: dapF (W908_04235).
(9) meso-2,6-Diaminoheptanedioate => L-Lysine. meso-2,6-Diaminoheptanedioate <=> L-Lysine + CO2 (R00451, EC 4.1.1.20). Catalysed by diaminopimelate decarboxylase: W908_00725.

[Methionine biosynthesis, aspartate => homoserine => methionine (module M00017, complete in this genome)]
(1) L-Aspartate => 4-Phospho-L-aspartate. Reaction R00480 (W908_07560), as in step 1 of module M00016.
(2) 4-Phospho-L-aspartate => L-Aspartate 4-semialdehyde. Reaction R02291 (W908_07425), as in step 2 of module M00016.
(3) L-Aspartate 4-semialdehyde => L-Homoserine. L-Homoserine + NAD+ <=> L-Aspartate 4-semialdehyde + NADH + H+ (R01773, EC 1.1.1.3). Catalysed by homoserine dehydrogenase: W908_02455. Alternatively: L-Homoserine + NADP+ <=> L-Aspartate 4-semialdehyde + NADPH + H+ (R01775, EC 1.1.1.3). Catalysed by homoserine dehydrogenase: W908_02455.
(4) L-Homoserine => O-Succinyl-L-homoserine. Succinyl-CoA + L-Homoserine <=> CoA + O-Succinyl-L-homoserine (R01777, EC 2.3.1.46). Catalysed by homoserine O-acetyltransferase/O-succinyltransferase: W908_01955; homoserine O-succinyltransferase/O-acetyltransferase: W908_08685.
(5) O-Succinyl-L-homoserine => L-Cystathionine. O-Succinyl-L-homoserine + L-Cysteine <=> L-Cystathionine + Succinate (R03260, EC 2.5.1.48). Catalysed by cystathionine gamma-synthase: W908_02370.
(6) From the product of step 3: L-Homoserine => O-Phospho-L-homoserine. Reaction R01771. No gene is listed for this step.
(7) O-Phospho-L-homoserine => L-Cystathionine. Reaction R13363. No gene is listed for this step.
(8) L-Cystathionine => L-Homocysteine. L-Cystathionine + H2O <=> L-Homocysteine + Ammonia + Pyruvate (R01286, EC 4.4.1.13). Catalysed by cysteine-S-conjugate beta-lyase: W908_07955.
(9) L-Homocysteine => L-Methionine. 5-Methyltetrahydrofolate + L-Homocysteine <=> Tetrahydrofolate + L-Methionine (R00946, EC 2.1.1.13). Catalysed by 5-methyltetrahydrofolate--homocysteine methyltransferase: W908_05695, W908_08090. Alternatively: 5-Methyltetrahydropteroyltri-L-glutamate + L-Homocysteine <=> Tetrahydropteroyltri-L-glutamate + L-Methionine (R04405, EC 2.1.1.14). Catalysed by 5-methyltetrahydropteroyltriglutamate--homocysteine methyltransferase: W908_00420.

[Histidine biosynthesis, PRPP => histidine (module M00026, complete in this genome)]
(1) 5-Phospho-alpha-D-ribose 1-diphosphate => 1-(5-Phospho-D-ribosyl)-ATP. 1-(5-Phospho-D-ribosyl)-ATP + Diphosphate <=> ATP + 5-Phospho-alpha-D-ribose 1-diphosphate (R01071, EC 2.4.2.17). Catalysed by ATP phosphoribosyltransferase: hisG (W908_05495); ATP phosphoribosyltransferase regulatory subunit: W908_03925.
(2) 1-(5-Phospho-D-ribosyl)-ATP => Phosphoribosyl-AMP. 1-(5-Phospho-D-ribosyl)-ATP + H2O <=> Phosphoribosyl-AMP + Diphosphate (R04035, EC 3.6.1.31). Catalysed by phosphoribosyl-ATP pyrophosphohydrolase: W908_02125.
(3) Phosphoribosyl-AMP => 5-(5-Phospho-D-ribosylaminoformimino)-1-(5-phosphoribosyl)-imidazole-4-carboxamide. Phosphoribosyl-AMP + H2O <=> 5-(5-Phospho-D-ribosylaminoformimino)-1-(5-phosphoribosyl)-imidazole-4-carboxamide (R04037, EC 3.5.4.19). Catalysed by phosphoribosyl-AMP cyclohydrolase: W908_02130.
(4) 5-(5-Phospho-D-ribosylaminoformimino)-1-(5-phosphoribosyl)-imidazole-4-carboxamide <=> N-(5'-Phospho-D-1'-ribulosylformimino)-5-amino-1-(5''-phospho-D-ribosyl)-4-imidazolecarboxamide (R04640, EC 5.3.1.16). Catalysed by phosphoribosylformimino-5-aminoimidazole carboxamide ribotide isomerase: W908_07595.
(5) N-(5'-Phospho-D-1'-ribulosylformimino)-5-amino-1-(5''-phospho-D-ribosyl)-4-imidazolecarboxamide => D-erythro-1-(Imidazol-4-yl)glycerol 3-phosphate. N-(5'-Phospho-D-1'-ribulosylformimino)-5-amino-1-(5''-phospho-D-ribosyl)-4-imidazolecarboxamide + L-Glutamine <=> D-erythro-1-(Imidazol-4-yl)glycerol 3-phosphate + 1-(5'-Phosphoribosyl)-5-amino-4-imidazolecarboxamide + L-Glutamate (R04558, EC 4.3.2.10). Catalysed by imidazole glycerol-phosphate synthase subunit HisF: W908_08645; imidazole glycerol-phosphate synthase subunit HisH: hisH (W908_07415).
(6) D-erythro-1-(Imidazol-4-yl)glycerol 3-phosphate => 3-(Imidazol-4-yl)-2-oxopropyl phosphate. D-erythro-1-(Imidazol-4-yl)glycerol 3-phosphate <=> 3-(Imidazol-4-yl)-2-oxopropyl phosphate + H2O (R03457, EC 4.2.1.19). Catalysed by imidazoleglycerol-phosphate dehydratase: hisB (W908_07420).
(7) 3-(Imidazol-4-yl)-2-oxopropyl phosphate => L-Histidinol phosphate. L-Histidinol phosphate + 2-Oxoglutarate <=> 3-(Imidazol-4-yl)-2-oxopropyl phosphate + L-Glutamate (R03243, EC 2.6.1.9). Catalysed by histidinol-phosphate aminotransferase: W908_04635, W908_07440.
(8) L-Histidinol phosphate => L-Histidinol. Reaction R03013. No gene is listed for this step.
(9) L-Histidinol => L-Histidinal. L-Histidinol + NAD+ <=> L-Histidinal + NADH + H+ (R03012, EC 1.1.1.23). Catalysed by histidinol dehydrogenase: W908_05500.
(10) L-Histidinal => L-Histidine. L-Histidinal + H2O + NAD+ <=> L-Histidine + NADH + H+ (R01163, EC 1.1.1.23). Catalysed by histidinol dehydrogenase: W908_05500.

[Tryptophan biosynthesis, chorismate => tryptophan (module M00023, complete in this genome)]
(1) Chorismate => Anthranilate. Chorismate + Ammonia <=> Anthranilate + Pyruvate + H2O (R00985, EC 4.1.3.27). Catalysed by anthranilate synthase component I: W908_02275; anthranilate synthase component II: W908_07335. Alternatively: Chorismate + L-Glutamine <=> Anthranilate + Pyruvate + L-Glutamate (R00986, EC 4.1.3.27). Catalysed by anthranilate synthase component I: W908_02275; anthranilate synthase component II: W908_07335.
(2) Anthranilate => N-(5-Phospho-D-ribosyl)anthranilate. N-(5-Phospho-D-ribosyl)anthranilate + Diphosphate <=> Anthranilate + 5-Phospho-alpha-D-ribose 1-diphosphate (R01073, EC 2.4.2.18). Catalysed by anthranilate phosphoribosyltransferase: trpD (W908_00790).
(3) N-(5-Phospho-D-ribosyl)anthranilate <=> 1-(2-Carboxyphenylamino)-1-deoxy-D-ribulose 5-phosphate (R03509, EC 5.3.1.24). Catalysed by phosphoribosylanthranilate isomerase: W908_00340.
(4) 1-(2-Carboxyphenylamino)-1-deoxy-D-ribulose 5-phosphate => Indoleglycerol phosphate. 1-(2-Carboxyphenylamino)-1-deoxy-D-ribulose 5-phosphate <=> Indoleglycerol phosphate + CO2 + H2O (R03508, EC 4.1.1.48). Catalysed by indole-3-glycerol phosphate synthase: trpC (W908_06660).
(5) Indoleglycerol phosphate => L-Tryptophan. L-Serine + Indoleglycerol phosphate <=> L-Tryptophan + D-Glyceraldehyde 3-phosphate + H2O (R02722, EC 4.2.1.20). Catalysed by tryptophan synthase alpha chain: trpA (W908_07900); tryptophan synthase beta chain: W908_00345.

[Glycolysis, core module involving three-carbon compounds (module M00002, complete in this genome)]
(1) Glycerone phosphate <=> D-Glyceraldehyde 3-phosphate. D-Glyceraldehyde 3-phosphate <=> Glycerone phosphate (R01015, EC 5.3.1.1). Catalysed by triosephosphate isomerase (TIM): W908_00020.
(2) D-Glyceraldehyde 3-phosphate <=> 3-Phospho-D-glyceroyl phosphate. D-Glyceraldehyde 3-phosphate + Orthophosphate + NAD+ <=> 3-Phospho-D-glyceroyl phosphate + NADH + H+ (R01061, EC 1.2.1.12). Catalysed by glyceraldehyde 3-phosphate dehydrogenase (phosphorylating): W908_08035.
(3) 3-Phospho-D-glyceroyl phosphate <=> 3-Phospho-D-glycerate. ATP + 3-Phospho-D-glycerate <=> ADP + 3-Phospho-D-glyceroyl phosphate (R01512, EC 2.7.2.3). Catalysed by phosphoglycerate kinase: W908_08030.
(4) 3-Phospho-D-glycerate <=> 2-Phospho-D-glycerate. 2-Phospho-D-glycerate <=> 3-Phospho-D-glycerate (R01518, EC 5.4.2.12). Catalysed by 2,3-bisphosphoglycerate-independent phosphoglycerate mutase: W908_00140.
(5) 2-Phospho-D-glycerate <=> Phosphoenolpyruvate. 2-Phospho-D-glycerate <=> Phosphoenolpyruvate + H2O (R00658, EC 4.2.1.11). Catalysed by enolase 1/2/3: eno (W908_06245).
(6) Phosphoenolpyruvate => Pyruvate. ATP + Pyruvate <=> ADP + Phosphoenolpyruvate (R00200, EC 2.7.1.40). Catalysed by pyruvate kinase: W908_08025.

[Ornithine biosynthesis, glutamate => ornithine (module M00028, complete in this genome)]
(1) L-Glutamate => N-Acetyl-L-glutamate. Acetyl-CoA + L-Glutamate <=> CoA + N-Acetyl-L-glutamate (R00259, EC 2.3.1.1). Catalysed by amino-acid N-acetyltransferase: W908_03945; glutamate N-acetyltransferase / amino-acid N-acetyltransferase: argJ (W908_06155).
(2) N-Acetyl-L-glutamate => N-Acetyl-L-glutamate 5-phosphate. ATP + N-Acetyl-L-glutamate <=> ADP + N-Acetyl-L-glutamate 5-phosphate (R02649, EC 2.7.2.8). Catalysed by acetylglutamate kinase: W908_01775.
(3) N-Acetyl-L-glutamate 5-phosphate => N-Acetyl-L-glutamate 5-semialdehyde. N-Acetyl-L-glutamate 5-semialdehyde + Orthophosphate + NADP+ <=> N-Acetyl-L-glutamate 5-phosphate + NADPH + H+ (R03443, EC 1.2.1.38). Catalysed by N-acetyl-gamma-glutamyl-phosphate reductase: argC (W908_00185).
(4) N-Acetyl-L-glutamate 5-semialdehyde => N-Acetylornithine. N-Acetylornithine + 2-Oxoglutarate <=> N-Acetyl-L-glutamate 5-semialdehyde + L-Glutamate (R02283, EC 2.6.1.11). Catalysed by acetylornithine/N-succinyldiaminopimelate aminotransferase: W908_03600.
(5) N-Acetylornithine => L-Ornithine. N-Acetylornithine + L-Glutamate <=> L-Ornithine + N-Acetyl-L-glutamate (R02282, EC 2.3.1.35). Catalysed by glutamate N-acetyltransferase / amino-acid N-acetyltransferase: argJ.

[Serine biosynthesis, glycerate-3P => serine (module M00020, complete in this genome)]
(1) 3-Phospho-D-glycerate <=> 3-Phosphonooxypyruvate. 3-Phospho-D-glycerate + NAD+ <=> 3-Phosphonooxypyruvate + NADH + H+ (R01513, EC 1.1.1.95). Catalysed by D-3-phosphoglycerate dehydrogenase / 2-oxoglutarate reductase: W908_03415.
(2) 3-Phosphonooxypyruvate <=> O-Phospho-L-serine. O-Phospho-L-serine + 2-Oxoglutarate <=> 3-Phosphonooxypyruvate + L-Glutamate (R04173, EC 2.6.1.52). Catalysed by phosphoserine aminotransferase: W908_03410.
(3) O-Phospho-L-serine => L-Serine. O-Phospho-L-serine + H2O <=> L-Serine + Orthophosphate (R00582, EC 3.1.3.3). Catalysed by phosphoserine phosphatase: W908_03405.

[Citrate cycle, first carbon oxidation, oxaloacetate => 2-oxoglutarate (module M00010, complete in this genome)]
(1) Oxaloacetate + Acetyl-CoA => Citrate. Citrate + CoA <=> Acetyl-CoA + H2O + Oxaloacetate (R00351, EC 2.3.3.1, 2.3.3.5). Catalysed by citrate synthase: W908_00175.
(2) Citrate => Isocitrate. Citrate <=> cis-Aconitate + H2O (R01325, EC 4.2.1.3). Catalysed by aconitate hydratase 2 / 2-methylisocitrate dehydratase: W908_07645. Then: Isocitrate <=> cis-Aconitate + H2O (R01900, EC 4.2.1.3). Catalysed by aconitate hydratase 2 / 2-methylisocitrate dehydratase: W908_07645. Alternatively: Citrate <=> Isocitrate (R01324, EC 4.2.1.3). Catalysed by aconitate hydratase 2 / 2-methylisocitrate dehydratase: W908_07645.
(3) Isocitrate => 2-Oxoglutarate. Isocitrate + NADP+ <=> Oxalosuccinate + NADPH + H+ (R01899, EC 1.1.1.42). Catalysed by isocitrate dehydrogenase: W908_03105. Then: Oxalosuccinate <=> 2-Oxoglutarate + CO2 (R00268, EC 1.1.1.42). Catalysed by isocitrate dehydrogenase: W908_03105. Alternatively: Isocitrate + NADP+ <=> 2-Oxoglutarate + CO2 + NADPH + H+ (R00267, EC 1.1.1.42). Catalysed by isocitrate dehydrogenase: W908_03105.

[Proline biosynthesis, glutamate => proline (module M00015, complete in this genome)]
(1) L-Glutamate => L-Glutamyl 5-phosphate. ATP + L-Glutamate <=> ADP + L-Glutamyl 5-phosphate (R00239, EC 2.7.2.11). Catalysed by glutamate 5-kinase: W908_03050.
(2) L-Glutamyl 5-phosphate => L-Glutamate 5-semialdehyde. L-Glutamate 5-semialdehyde + Orthophosphate + NADP+ <=> L-Glutamyl 5-phosphate + NADPH + H+ (R03313, EC 1.2.1.41). Catalysed by glutamate-5-semialdehyde dehydrogenase: proA (W908_01155).
(3) L-Glutamate 5-semialdehyde => (S)-1-Pyrroline-5-carboxylate. L-Glutamate 5-semialdehyde <=> (S)-1-Pyrroline-5-carboxylate + H2O (R03314). Non-enzymatic.
(4) (S)-1-Pyrroline-5-carboxylate => L-Proline. L-Proline + NADP+ <=> (S)-1-Pyrroline-5-carboxylate + NADPH + H+ (R01251, EC 1.5.1.2). Catalysed by pyrroline-5-carboxylate reductase: W908_00805.

[Arginine biosynthesis, ornithine => arginine (module M00844, complete in this genome)]
(1) Carbamoyl phosphate + L-Ornithine => L-Citrulline. Carbamoyl phosphate + L-Ornithine <=> Orthophosphate + L-Citrulline (R01398, EC 2.1.3.3). Catalysed by ornithine carbamoyltransferase: W908_03595.
(2) L-Citrulline + L-Aspartate => N-(L-Arginino)succinate. ATP + L-Citrulline + L-Aspartate <=> AMP + Diphosphate + N-(L-Arginino)succinate (R01954, EC 6.3.4.5). Catalysed by argininosuccinate synthase: W908_01250.
(3) N-(L-Arginino)succinate => L-Arginine + Fumarate. N-(L-Arginino)succinate <=> Fumarate + L-Arginine (R01086, EC 4.3.2.1). Catalysed by argininosuccinate lyase: W908_02395.

[Shikimate pathway, phosphoenolpyruvate + erythrose-4P => chorismate (module M00022, partly present)]
(1) Phosphoenolpyruvate + D-Erythrose 4-phosphate => 2-Dehydro-3-deoxy-D-arabino-heptonate 7-phosphate. Phosphoenolpyruvate + D-Erythrose 4-phosphate + H2O <=> 2-Dehydro-3-deoxy-D-arabino-heptonate 7-phosphate + Orthophosphate (R01826, EC 2.5.1.54). Catalysed by 3-deoxy-7-phosphoheptulonate synthase: W908_01040, W908_06565.
(2) 2-Dehydro-3-deoxy-D-arabino-heptonate 7-phosphate => 3-Dehydroquinate. 2-Dehydro-3-deoxy-D-arabino-heptonate 7-phosphate <=> 3-Dehydroquinate + Orthophosphate (R03083, EC 4.2.3.4). Catalysed by 3-dehydroquinate synthase: W908_06295.
(3) 3-Dehydroquinate => 3-Dehydroshikimate. 3-Dehydroquinate <=> 3-Dehydroshikimate + H2O (R03084, EC 4.2.1.10). Catalysed by 3-dehydroquinate dehydratase II: W908_07680, W908_07685.
(4) 3-Dehydroshikimate => Shikimate. Shikimate + NADP+ <=> 3-Dehydroshikimate + NADPH + H+ (R02413, EC 1.1.1.25). Catalysed by shikimate dehydrogenase: W908_03510.
(5) Shikimate => Shikimate 3-phosphate. ATP + Shikimate <=> ADP + Shikimate 3-phosphate (R02412, EC 2.7.1.71). Catalysed by shikimate kinase: aroK (W908_04995).
(6) Shikimate 3-phosphate => 5-O-(1-Carboxyvinyl)-3-phosphoshikimate. Reaction R03460. No gene is listed for this step.
(7) 5-O-(1-Carboxyvinyl)-3-phosphoshikimate => Chorismate. 5-O-(1-Carboxyvinyl)-3-phosphoshikimate <=> Chorismate + Orthophosphate (R01714, EC 4.2.3.5). Catalysed by chorismate synthase: W908_03390.

[Pentose phosphate pathway, non-oxidative phase, fructose-6P => ribose-5P (module M00007, partly present)]
(1) D-Fructose 6-phosphate + D-Glyceraldehyde 3-phosphate <=> D-Erythrose 4-phosphate + D-Xylulose 5-phosphate (R01067, EC 2.2.1.1). Catalysed by transketolase: W908_08040.
(2) D-Erythrose 4-phosphate + D-Fructose 6-phosphate <=> Sedoheptulose 7-phosphate + D-Glyceraldehyde 3-phosphate. Reaction R08575. No gene is listed for this step.
(3) Sedoheptulose 7-phosphate + D-Glyceraldehyde 3-phosphate <=> D-Ribose 5-phosphate + D-Xylulose 5-phosphate (R01641, EC 2.2.1.1). Catalysed by transketolase: W908_08040.
(4) D-Xylulose 5-phosphate <=> D-Ribulose 5-phosphate. D-Ribulose 5-phosphate <=> D-Xylulose 5-phosphate (R01529, EC 5.1.3.1). Catalysed by ribulose-phosphate 3-epimerase: W908_00135.
(5) D-Ribulose 5-phosphate <=> D-Ribose 5-phosphate. D-Ribose 5-phosphate <=> D-Ribulose 5-phosphate (R01056, EC 5.3.1.6). Catalysed by ribose 5-phosphate isomerase A: W908_01760.

[Isoleucine biosynthesis, pyruvate => 2-oxobutanoate (module M00535, partly present)]
(1) Pyruvate => (R)-2-Methylmalate. Reaction R07399. No gene is listed for this step.
(2) (R)-2-Methylmalate => 2-Methylmaleate. (R)-2-Methylmalate <=> 2-Methylmaleate + H2O (R03896, EC 4.2.1.35). Catalysed by 3-isopropylmalate/(R)-2-methylmalate dehydratase large subunit: W908_02810; 3-isopropylmalate/(R)-2-methylmalate dehydratase small subunit: W908_02805.
(3) 2-Methylmaleate => D-erythro-3-Methylmalate. 2-Methylmaleate + H2O <=> D-erythro-3-Methylmalate (R03898, EC 4.2.1.35). Catalysed by 3-isopropylmalate/(R)-2-methylmalate dehydratase large subunit: W908_02810; 3-isopropylmalate/(R)-2-methylmalate dehydratase small subunit: W908_02805.
(4) D-erythro-3-Methylmalate => 2-Oxobutanoate. 2-Oxobutanoate + CO2 + NADH + H+ <=> D-erythro-3-Methylmalate + NAD+ (R00994, EC 1.1.1.85). Catalysed by 3-isopropylmalate dehydrogenase: W908_00695.

[Formaldehyde assimilation, ribulose monophosphate pathway (module M00345, partly present)]
(1) D-Ribulose 5-phosphate + Formaldehyde <=> D-arabino-Hex-3-ulose 6-phosphate. Reaction R05338. No gene is listed for this step.
(2) D-arabino-Hex-3-ulose 6-phosphate <=> D-Fructose 6-phosphate. Reaction R05339. No gene is listed for this step.
(3) D-Fructose 6-phosphate <=> D-Fructose 1,6-bisphosphate. ATP + D-Fructose 6-phosphate <=> ADP + D-Fructose 1,6-bisphosphate (R00756, EC 2.7.1.11). Catalysed by ATP-dependent phosphofructokinase / diphosphate-dependent phosphofructokinase: W908_00670.
(4) D-Fructose 1,6-bisphosphate <=> D-Glyceraldehyde 3-phosphate. D-Fructose 1,6-bisphosphate <=> Glycerone phosphate + D-Glyceraldehyde 3-phosphate (R01068, EC 4.1.2.13). Catalysed by fructose-bisphosphate aldolase, class I: W908_08020; fructose-bisphosphate aldolase, class II: W908_01035.

[Further reactions]
- L-Threonine => 2-Oxobutanoate. L-Threonine <=> 2-Oxobutanoate + Ammonia (R00996, EC 4.3.1.19). Catalysed by threonine dehydratase: W908_03095.
- L-Methionine => S-Adenosyl-L-methionine. Orthophosphate + Diphosphate + S-Adenosyl-L-methionine <=> ATP + L-Methionine + H2O (R00177, EC 2.5.1.6). Catalysed by S-adenosylmethionine synthetase: W908_02675.
- O-Phospho-L-homoserine => L-Threonine. O-Phospho-L-homoserine + H2O <=> L-Threonine + Orthophosphate (R01466, EC 4.2.3.1). Catalysed by threonine synthase: W908_02450.
- Chorismate <=> Prephenate (R01715, EC 5.4.99.5). Catalysed by chorismate mutase / prephenate dehydratase: W908_04640.
- Prephenate => Phenylpyruvate. Prephenate <=> Phenylpyruvate + H2O + CO2 (R01373, EC 4.2.1.51). Catalysed by chorismate mutase / prephenate dehydratase: W908_04640.
- Phenylpyruvate => L-Phenylalanine. L-Phenylalanine + 2-Oxoglutarate <=> Phenylpyruvate + L-Glutamate (R00694, EC 2.6.1.1, 2.6.1.9). Catalysed by aspartate aminotransferase: W908_03370; histidinol-phosphate aminotransferase: W908_04635, W908_07440.
- 3-(4-Hydroxyphenyl)pyruvate => L-Tyrosine. L-Tyrosine + 2-Oxoglutarate <=> 3-(4-Hydroxyphenyl)pyruvate + L-Glutamate (R00734, EC 2.6.1.1, 2.6.1.9). Catalysed by aspartate aminotransferase: W908_03370; histidinol-phosphate aminotransferase: W908_04635, W908_07440.
- L-Arogenate => L-Phenylalanine. L-Arogenate <=> L-Phenylalanine + H2O + CO2 (R00691, EC 4.2.1.51). Catalysed by chorismate mutase / prephenate dehydratase: W908_04640.
- L-Serine => O-Acetyl-L-serine. L-Serine + Acetyl-CoA <=> O-Acetyl-L-serine + CoA (R00586, EC 2.3.1.30). Catalysed by serine O-acetyltransferase: W908_04980.
- D-Ribose 5-phosphate => 5-Phospho-alpha-D-ribose 1-diphosphate. ATP + D-Ribose 5-phosphate <=> AMP + 5-Phospho-alpha-D-ribose 1-diphosphate (R01049, EC 2.7.6.1). Catalysed by ribose-phosphate pyrophosphokinase: W908_00765.
- 3-Methyl-2-oxobutanoic acid => alpha-Isopropylmalate. alpha-Isopropylmalate + CoA <=> Acetyl-CoA + 3-Methyl-2-oxobutanoic acid + H2O (R01213, EC 2.3.3.13). Catalysed by 2-isopropylmalate synthase: W908_03580.
- alpha-Isopropylmalate => (2R,3S)-3-Isopropylmalate. (2R,3S)-3-Isopropylmalate <=> alpha-Isopropylmalate (R10170, EC 4.2.1.33). Catalysed by 3-isopropylmalate/(R)-2-methylmalate dehydratase large subunit: W908_02810; 3-isopropylmalate/(R)-2-methylmalate dehydratase small subunit: W908_02805.
- (2R,3S)-3-Isopropylmalate => 4-Methyl-2-oxopentanoate. (2R,3S)-3-Isopropylmalate + NAD+ <=> 4-Methyl-2-oxopentanoate + CO2 + NADH + H+ (R10052, EC 1.1.1.85). Catalysed by 3-isopropylmalate dehydrogenase: W908_00695.
- L-Aspartate <=> Oxaloacetate. L-Aspartate + 2-Oxoglutarate <=> Oxaloacetate + L-Glutamate (R00355, EC 2.6.1.1). Catalysed by aspartate aminotransferase: W908_03370.
- L-Aspartate => L-Asparagine. ATP + L-Aspartate + L-Glutamine + H2O <=> AMP + Diphosphate + L-Asparagine + L-Glutamate (R00578, EC 6.3.5.4). Catalysed by asparagine synthase (glutamine-hydrolysing): W908_02815.
- L-Glutamate => L-Glutamine. ATP + L-Glutamate + Ammonia <=> ADP + Orthophosphate + L-Glutamine (R00253, EC 6.3.1.2). Catalysed by glutamine synthetase: W908_01930, W908_01950, W908_02485, glnA (W908_04005), W908_05685.
- L-Glutamine => L-Glutamate. 2 L-Glutamate + NADP+ <=> L-Glutamine + 2-Oxoglutarate + NADPH + H+ (R00114, EC 1.4.1.13). Catalysed by glutamate synthase (NADPH) large chain: W908_07850; glutamate synthase (NADPH) small chain: W908_06830.
- L-Threonine <=> Glycine. L-Threonine <=> Glycine + Acetaldehyde (R00751, EC 4.1.2.48). Catalysed by threonine aldolase: W908_05905.
- Glycine <=> L-Serine. 5,10-Methylenetetrahydrofolate + Glycine + H2O <=> Tetrahydrofolate + L-Serine (R00945, EC 2.1.2.1). Catalysed by glycine hydroxymethyltransferase: W908_04665.
- L-Serine => Pyruvate. L-Serine <=> Pyruvate + Ammonia (R00220, EC 4.3.1.17, 4.3.1.19). Catalysed by L-serine dehydratase: W908_00545; threonine dehydratase: W908_03095.
- (S)-1-Pyrroline-5-carboxylate => L-Proline. L-Proline + NAD+ <=> (S)-1-Pyrroline-5-carboxylate + NADH + H+ (R01248, EC 1.5.1.2). Catalysed by pyrroline-5-carboxylate reductase: W908_00805.
- O-Acetyl-L-serine => S-Sulfo-L-cysteine. O-Acetyl-L-serine + Thiosulfate <=> S-Sulfo-L-cysteine + Acetate (R03132, EC 2.5.1.144). Catalysed by S-sulfo-L-cysteine synthase (O-acetyl-L-serine-dependent): W908_02445.
- L-Histidinol => L-Histidine. L-Histidinol + 2 NAD+ + H2O <=> L-Histidine + 2 NADH + 2 H+ (R01158, EC 1.1.1.23). Catalysed by histidinol dehydrogenase: W908_05500.
- L-Leucine <=> 4-Methyl-2-oxopentanoate. L-Leucine + 2-Oxoglutarate <=> 4-Methyl-2-oxopentanoate + L-Glutamate (R01090, EC 2.6.1.42). Catalysed by branched-chain amino acid aminotransferase: W908_05005.

[Modules complete in this genome]
- Valine/isoleucine biosynthesis, pyruvate => valine / 2-oxobutanoate => isoleucine (M00019)
- Serine biosynthesis, glycerate-3P => serine (M00020)
- Tryptophan biosynthesis, chorismate => tryptophan (M00023)
- Histidine biosynthesis, PRPP => histidine (M00026)
- Ornithine biosynthesis, glutamate => ornithine (M00028)
- Citrate cycle, first carbon oxidation, oxaloacetate => 2-oxoglutarate (M00010)
- Glycolysis, core module involving three-carbon compounds (M00002)
- PRPP biosynthesis, ribose-5P => PRPP (M00005)
- Proline biosynthesis, glutamate => proline (M00015)
- Lysine biosynthesis, succinyl-DAP pathway, aspartate => lysine (M00016)
- Methionine biosynthesis, aspartate => homoserine => methionine (M00017)
- Isoleucine biosynthesis, threonine => 2-oxobutanoate => isoleucine (M00570)
- Leucine biosynthesis, 2-oxoisovalerate => 2-oxoisocaproate (M00432)
- Arginine biosynthesis, ornithine => arginine (M00844)
